AGORA2 Escherichia coli S17: Aminosugar metabolism
Organism: Escherichia coli S17
14 reactions and 13 genes.

1. N-Acetylneuraminate lyase, EC 4.1.3.3
   N-acetylneuraminate -> N-acetyl-D-mannosamine + Pyruvate  (cytosol)
   Genes: C201_RS07090

2. N-Acetyl-D-Mannosamine Kinase, EC 2.7.1.60
   N-acetyl-D-mannosamine + ATP -> N-acetyl-D-mannosamine 6-phosphate(2-) + ADP + H+  (cytosol)
   Genes: C201_RS07105

3. N-acetylmannosamine 6-phosphate epimerase, EC 5.1.3.9
   N-acetyl-D-mannosamine 6-phosphate(2-) <-> N-acetyl-D-glucosamine 6-phosphate(2-)  (cytosol)
   Genes: C201_RS07100

4. N-Acetylglucosamine-6-Phosphate Deacetylase, EC 3.5.1.25
   N-acetyl-D-glucosamine 6-phosphate(2-) + H2O -> Acetate + D-Glucosamine 6-phosphate  (cytosol)
   Genes: C201_RS18970

5. Glucosamine-6-Phosphate Deaminase, EC 3.5.99.6
   D-Glucosamine 6-phosphate + H2O -> D-Fructose 6-phosphate + Ammonium  (cytosol)
   Genes: C201_RS18965

6. Glutamine-Fructose-6-Phosphate Transaminase, EC 2.6.1.16
   D-Fructose 6-phosphate + L-glutamine -> D-Glucosamine 6-phosphate + L-glutamate  (cytosol)
   Genes: 1227813.3.3550.peg

7. UDP-N-acetyl-D-glucosamine 2-epimerase (Hydrolysis), EC 3.2.1.183, 5.1.3.14, 5.1.3.7
   H2O + UDP-N-acetyl-alpha-D-glucosamine(2-) <-> N-acetyl-D-mannosamine + H+ + UDP  (cytosol)
   Genes: C201_RS04365

8. UDP-N-Acetylglucosamine Diphosphorylase, EC 2.7.7.23
   N-Acetyl-D-glucosamine 1-phosphate + H+ + UTP -> Diphosphate + UDP-N-acetyl-alpha-D-glucosamine(2-)  (cytosol)
   Genes: 1227813.3.3551_5_4.peg

9. UDP-N-acetylglucosamine 2-epimerase, EC 5.1.3.14
   UDP-N-acetyl-alpha-D-glucosamine(2-) <-> UDP-N-acetyl-D-mannosamine  (cytosol)
   Genes: C201_RS04365

10. UDP-N-acetyl-D-mannosamine oxidoreductase, EC 1.1.1.336
   H2O + 2 NAD+ + UDP-N-acetyl-D-mannosamine -> 3 H+ + 2 NADH + UDP-N-acetyl-D-mannosaminouronate  (cytosol)
   Genes: C201_RS04360

11. UDP-N-Acetylglucosamine 4-Epimerase, EC 5.1.3.7
   UDP-N-acetyl-alpha-D-glucosamine(2-) <-> UDP-N-acetyl-D-galactosamine(2-)  (cytosol)
   Genes: C201_RS18670 or C201_RS18670

12. UDP-N-acetylglucosamine acyltransferase, EC 2.3.1.129
   (R)-3-Hydroxytetradecanoyl-[acyl-carrier protein] + UDP-N-acetyl-alpha-D-glucosamine(2-) <-> acyl carrier protein + UDP-3-O-(3-hydroxytetradecanoyl)-N-acetylglucosamine  (cytosol)
   Genes: C201_RS20895

13. UDP-N-acetylglucosamine 1-carboxyvinyltransferase (EC 2.5.1.7)
   Phosphoenolpyruvate + UDP-N-acetyl-alpha-D-glucosamine(2-) <-> phosphate + UDP-N-acetyl-3-O-(1-carboxyvinyl)-D-glucosamine  (cytosol)
   Genes: C201_RS07250

14. UDPgalactopyranose mutase, EC 5.4.99.9
   UDP-D-galactose(2-) -> UDP-D-galacto-1,4-furanose  (cytosol)
   Genes: C201_RS12840